L-tryptophan degradation VI (via tryptamine) in an organism or community that the file does not name
Subsystem of L_lactis_NZ9000 (DriesClose/Validation-PaRMMoSaHN), a genome-scale metabolic model of an organism or community that the file does not name. It holds 18 reactions and 1 gene.

- H2O + O2 + Tryptamine => NH3 + H2O2 + Indoleacetaldehyde in the cytosol. Tryptamine:oxygen oxidoreductase(deaminating)(flavin-containing) (EC 1.4.3.4, 1.4.3.9), encoded by KDHFCO_01795.
- H2O + O2 + Tyramine => NH3 + H2O2 + 4-Hydroxyphenylacetaldehyde in the cytosol. Tyramine:oxygen oxidoreductase(deaminating)(flavin-containing) (EC 1.4.3.4, 1.4.3.9), encoded by KDHFCO_01795.
- H2O + O2 + Aminoacetone => NH3 + H2O2 + 2-Oxopropanal in the cytosol. Aminoacetone:oxygen oxidoreductase(deaminating)(flavin-containing) (EC 1.4.3.4, 1.4.3.9), encoded by KDHFCO_01795.
- H2O + O2 + Arterenol => NH3 + H2O2 + 3,4-Dihydroxymandelaldehyde in the cytosol. 4-[(1R)-2-Amino-1-hydroxyethyl]-1,2-benzenediol:oxygen oxidoreductase(deaminating)(flavin-containing) (EC 1.4.3.4, 1.4.3.9), encoded by KDHFCO_01795.
- H2O + O2 + Phenethylamine => NH3 + H2O2 + alpha-Tolualdehyde in the cytosol. Phenethylamine:oxygen oxidoreductase (deaminating) (EC 1.4.3.4, 1.4.3.9), encoded by KDHFCO_01795.
- H2O + O2 + Serotonin => NH3 + H2O2 + 5-Hydroxyindoleacetaldehyde in the cytosol. 5-Hydroxytryptamine:oxygen oxidoreductase(deaminating)(flavin-containing) (EC 1.4.3.4, 1.4.3.9), encoded by KDHFCO_01795.
- H2O + O2 + L-Adrenaline => H2O2 + Methanamine + 3,4-Dihydroxymandelaldehyde in the cytosol. 4-[(1R)-1-Hydroxy-2-(methylamino)ethyl]-1,2-benzenediol:oxygen oxidoreductase(deaminating)(flavin-containing) (EC 1.4.3.4, 1.4.3.9), encoded by KDHFCO_01795.
- H2O + O2 + N-Acetylputrescine => NH3 + H2O2 + N4-Acetylaminobutanal in the cytosol. N-Acetylputrescine:oxygen oxidoreductase(deaminating)(flavin-containing) (EC 1.4.3.4, 1.4.3.9), encoded by KDHFCO_01795.
- H2O + O2 + Dopamine => NH3 + H2O2 + Protocatechuatealdehyde in the cytosol. 4-(2-Aminoethyl)-1,2-benzenediol:oxygen oxidoreductase(deaminating)(flavin-containing) (EC 1.4.3.4, 1.4.3.9), encoded by KDHFCO_01795.
- H2O + O2 + 3-Methylhistamine => NH3 + H2O2 + Methylimidazoleacetaldehyde in the cytosol. N-Methylhistamine:oxygen oxidoreductase (deaminating) (copper-containing) (EC 1.4.3.4, 1.4.3.9), encoded by KDHFCO_01795.
- H2O + O2 + 3-Methoxytyramine => NH3 + H2O2 + 3-Methoxy-4-hydroxyphenylacetaldehyde in the cytosol. 3-Methoxytyramine:oxygen oxidoreductase (deaminating) (copper-containing) (EC 1.4.3.4, 1.4.3.9), encoded by KDHFCO_01795.
- H2O + O2 + L-Normetanephrine => NH3 + H2O2 + 3-Methoxy-4-hydroxyphenylglycolaldehyde in the cytosol. L-Normetanephrine:oxygen oxidoreductase (deaminating) (copper-containing) (EC 1.4.3.4, 1.4.3.9), encoded by KDHFCO_01795.
- H2O + O2 + L-Metanephrine => H2O2 + Methanamine + 3-Methoxy-4-hydroxyphenylglycolaldehyde in the cytosol. L-Metanephrine:oxygen oxidoreductase (deaminating) (flavin-containing) (EC 1.4.3.4, 1.4.3.9), encoded by KDHFCO_01795.
- O2 + 3-Hydroxykynurenamine => NH3 + H2O2 + Quinoline-4,8-diol in the cytosol. 3-Hydroxykynurenamine:oxygen oxidoreductase(deaminating)(flavin-containing) (EC 1.4.3.4, 1.4.3.9), encoded by KDHFCO_01795.
- O2 + 5-Hydroxykynurenamine => NH3 + H2O2 + Quinoline-4,6-diol in the cytosol. 5-Hydroxykynurenamine:oxygen oxidoreductase(deaminating)(flavin-containing) (EC 1.4.3.4, 1.4.3.9), encoded by KDHFCO_01795.
- H2O + O2 + Didemethylcitalopram => NH3 + H2O2 + Citalopram aldehyde in the cytosol. didemethylcitalopram:oxygen oxidoreductase(deaminating)(flavin-containing) (EC 1.4.3.4, 1.4.3.9), encoded by KDHFCO_01795.
- H2O + O2 + Citalopram => H2O2 + Citalopram aldehyde + (CH3)2NH in the cytosol. Citalopram:oxygen oxidoreductase(deaminating)(flavin-containing) (EC 1.4.3.4, 1.4.3.9), encoded by KDHFCO_01795.
- H2O + O2 + Demethylcitalopram => H2O2 + Methanamine + Citalopram aldehyde in the cytosol. Demethylcitalopram:oxygen oxidoreductase(deaminating)(flavin-containing) (EC 1.4.3.4, 1.4.3.9), encoded by KDHFCO_01795.